One subsystem of iSG676_cb (TrinhLab/ctherm-gem), a genome-scale metabolic model of an organism or community that the file does not name: 66 reactions and 79 genes.
The model file names no subsystems; reactions are grouped by the subsystem or pathway that their identifiers have in BiGG, VMH, KEGG or MetaCyc, so a group may be only a fragment of its pathway.

1. Porphobilinogen synthase, EC 4.2.1.24
   2 5-Amino-4-oxopentanoate => 2 H2O + H+ + Porphobilinogen  (cytosol)
   Genes: CLO1313_RS00595

2. Hydroxymethylbilane synthase, EC 2.5.1.61, 4.3.1.8
   H2O + 4 Porphobilinogen => Hydroxymethylbilane + 4 Ammonia  (cytosol)
   Genes: CLO1313_RS00585

3. NAD kinase, EC 2.7.1.23
   ATP + NAD+ => ADP + H+ + NADP+  (cytosol)
   Genes: CLO1313_RS07110

4. Dephospho-CoA kinase, EC 2.7.1.24
   ATP + Dephospho-CoA => ADP + CoA + H+  (cytosol)
   Genes: CLO1313_RS06770

5. GTP cyclohydrolase II (25drapp), EC 3.5.4.25
   GTP + 3 H2O => 2,5-Diamino-6-(ribosylamino)-4-(3H)-pyrimidinone 5'-phosphate + Formate + 2 H+ + Diphosphate  (cytosol)
   Genes: CLO1313_RS10775

6. Diaminohydroxyphosphoribosylaminopryrimidine deaminase (25drapp), EC 3.5.4.26
   2,5-Diamino-6-(ribosylamino)-4-(3H)-pyrimidinone 5'-phosphate + H2O + H+ => 5-Amino-6-(5'-phosphoribosylamino)uracil + Ammonia  (cytosol)
   Genes: ribD [CLO1313_RS10785]

7. 5-amino-6-(5-phosphoribosylamino)uracil reductase, EC 1.1.1.193
   5-Amino-6-(5'-phosphoribosylamino)uracil + H+ + NADPH => 5-Amino-6-(5'-phosphoribitylamino)uracil + NADP+  (cytosol)
   Genes: ribD [CLO1313_RS10785]

8. GTP diphosphokinase, EC 2.7.6.5
   ATP + GTP => AMP + Guanosine 3'-diphosphate 5'-triphosphate  (cytosol)
   Genes: CLO1313_RS04655

9. Guanosine-5'-triphosphate,3'-diphosphate diphosphatase, EC 3.6.1.11, 3.6.1.40
   Guanosine 3'-diphosphate 5'-triphosphate + H2O => H+ + Phosphate + Guanosine 3',5'-bis(diphosphate)  (cytosol)
   Genes: CLO1313_RS00855

10. Guanosine-3',5'-bis(diphosphate) 3'-diphosphatase, EC 3.1.7.2
   H2O + Guanosine 3',5'-bis(diphosphate) => GDP + H+ + Diphosphate  (cytosol)
   Genes: CLO1313_RS04655

11. Aspartate 1-decarboxylase, EC 4.1.1.11, 4.1.1.15
   L-Aspartate + H+ => Beta-Alanine + CO2  (cytosol)
   Genes: CLO1313_RS06685

12. Pantothenate synthase, EC 6.3.2.1
   Beta-Alanine + ATP + (R)-Pantoate => AMP + H+ + (R)-Pantothenate + Diphosphate  (cytosol)
   Genes: CLO1313_RS06680

13. Pantothenate kinase, EC 2.7.1.33
   ATP + (R)-Pantothenate => D-4'-Phosphopantothenate + ADP + H+  (cytosol)
   Genes: CLO1313_RS00905

14. Phosphopantothenate-cysteine ligase, EC 6.3.2.5
   D-4'-Phosphopantothenate + CTP + L-Cysteine => N-((R)-4-Phosphopantothenoyl)-L-cysteine + CMP + H+ + Diphosphate  (cytosol)
   Genes: coaBC [CLO1313_RS04825]

15. Phosphopantothenoylcysteine decarboxylase, EC 4.1.1.36
   N-((R)-4-Phosphopantothenoyl)-L-cysteine + H+ => CO2 + Pantetheine 4'-phosphate  (cytosol)
   Genes: coaBC [CLO1313_RS04825]

16. Thiamin pyrophosphatase, EC 3.6.1, 3.6.1.-, 3.6.1.15
   H2O + Thiamine diphosphate => 2 H+ + Phosphate + Thiamin monophosphate  (cytosol)
   Genes: CLO1313_RS10355

17. 3-methyl-2-oxobutanoate hydroxymethyltransferase, EC 2.1.2.11
   3-Methyl-2-oxobutanoate + H2O + 5,10-Methylenetetrahydrofolate => 2-Dehydropantoate + 5,6,7,8-Tetrahydrofolate  (cytosol)
   Genes: panB [CLO1313_RS06675]

18. 2-dehydropantoate 2-reductase, EC 1.1.1.169
   2-Dehydropantoate + H+ + NADPH => NADP+ + (R)-Pantoate  (cytosol)

19. Acyl-carrier protein synthase, EC 2.7.8.7
   Apoprotein + CoA => Acyl carrier protein + H+ + Adenosine 3',5'-bisphosphate  (cytosol)
   Genes: CLO1313_RS07510

20. 4-amino-4-deoxychorismate synthase, EC 2.6.1.85
   Chorismate + L-Glutamine => 4-amino-4-deoxychorismate + L-Glutamate  (cytosol)
   Genes: trpE [CLO1313_RS06815] or CLO1313_RS06820 or CLO1313_RS10310

21. 4-aminobenzoate synthase, EC 4.1.3.38
   4-amino-4-deoxychorismate => 4-Aminobenzoate + H+ + Pyruvate  (cytosol)

22. Dihydropteroate synthase, EC 2.5.1.15
   4-Aminobenzoate + 6-hydroxymethyl-dihydropterin pyrophosphate => Dihydropteroate + Diphosphate  (cytosol)
   Genes: folP [CLO1313_RS00870]

23. Dihydrofolate synthase, EC 6.3.2.12, 6.3.2.17
   ATP + Dihydropteroate + L-Glutamate => ADP + 7,8-Dihydrofolate + H+ + Phosphate  (cytosol)
   Genes: CLO1313_RS04435

24. Dihydrofolate reductase, EC 1.5.1.3
   7,8-Dihydrofolate + H+ + NADPH => NADP+ + 5,6,7,8-Tetrahydrofolate  (cytosol)
   Genes: CLO1313_RS05255 or CLO1313_RS09110

25. 1-deoxy-D-xylulose 5-phosphate synthase, EC 2.2.1.7
   Glyceraldehyde 3-phosphate + H+ + Pyruvate => CO2 + 1-deoxy-D-xylulose 5-phosphate  (cytosol)
   Genes: dxs [CLO1313_RS07055]

26. O-Phospho-4-hydroxy-L-threonine:2-oxoglutarate aminotransferase, EC 2.6.1.52
   2-Oxoglutarate + O-Phospho-4-hydroxy-L-threonine <=> L-Glutamate + 2-Oxo-3-hydroxy-4-phosphobutanoate  (cytosol)
   Genes: CLO1313_RS09770

27. Glutamyl-tRNA synthetase, EC 6.1.1, 6.1.1.17, 6.1.1.24
   ATP + L-Glutamate + TRNA (Glu) => AMP + L-Glutamyl-tRNA(Glu) + Diphosphate  (cytosol)
   Genes: CLO1313_RS07965

28. Glutamyl-tRNA reductase, EC 1.2.1.70
   L-Glutamyl-tRNA(Glu) + H+ + NADPH => L-Glutamate 1-semialdehyde + NADP+ + TRNA (Glu)  (cytosol)
   Genes: hemA [CLO1313_RS00575]

29. Glutamate-1-semialdehyde aminotransferase, EC 5.4.3.8
   5-Amino-4-oxopentanoate <=> L-Glutamate 1-semialdehyde  (cytosol)
   Genes: hemL [CLO1313_RS00600]

30. Sirohydrochlorin ferrochelatase, EC 4.99.1.4
   2 H+ + Siroheme <=> Fe2+ + Sirohydrochlorin  (cytosol)
   Genes: CLO1313_RS00580

31. Uroporphyrinogen methyltransferase, EC 2.1.1.107
   2 S-Adenosyl-L-methionine + Uroporphyrinogen III => 2 S-Adenosyl-L-homocysteine + H+ + Dihydrosirohydrochlorin C42H40N4O16  (cytosol)
   Genes: cobA [CLO1313_RS00590]

32. Sirohydrochlorin dehydrogenase (NAD), EC 1.3.1.76
   NAD+ + Dihydrosirohydrochlorin C42H40N4O16 => 2 H+ + NADH + Sirohydrochlorin  (cytosol)
   Genes: CLO1313_RS00580

33. 8-amino-7-oxononanoate synthase, EC 2.3.1.47
   L-Alanine + H+ + Pimeloyl-CoA <=> 8-Amino-7-oxononanoate + CO2 + CoA  (cytosol)
   Genes: bioF [CLO1313_RS11210]

34. Adenosylmethionine-8-amino-7-oxononanoate transaminase, EC 2.6.1.62
   8-Amino-7-oxononanoate + S-Adenosyl-L-methionine <=> S-Adenosyl-4-methylthio-2-oxobutanoate + 7,8-Diaminononanoate  (cytosol)
   Genes: bioA [CLO1313_RS11195]

35. Dethiobiotin synthase, EC 6.3.3.3
   ATP + CO2 + 7,8-Diaminononanoate => ADP + Dethiobiotin + 3 H+ + Phosphate  (cytosol)
   Genes: bioD [CLO1313_RS11215]

36. Dihydroneopterin aldolase reversible, EC 4.1.2.25
   Dihydroneopterin => 6-hydroxymethyl dihydropterin + Glycolaldehyde  (cytosol)
   Genes: folB [CLO1313_RS00875]

37. Quinolinate synthase, EC 2.5.1.72
   Dihydroxyacetone phosphate + Iminoaspartate => 2 H2O + H+ + Phosphate + Quinolinate  (cytosol)
   Genes: CLO1313_RS15340

38. Nicotinate-nucleotide diphosphorylase (carboxylating), EC 2.4.2.19
   H+ + 5-Phospho-alpha-D-ribose 1-diphosphate + Quinolinate => CO2 + Nicotinate D-ribonucleotide + Diphosphate  (cytosol)
   Genes: nadC [CLO1313_RS15330]

39. Nicotinate-nucleotide dimethylbenzimidazole phosphoribosyltransferase, EC 2.4.2.21
   5,6-Dimethylbenzimidazole + Nicotinate D-ribonucleotide => N1-(5-Phospho-alpha-D-ribosyl)-5,6-dimethylbenzimidazole + H+ + Nicotinate  (cytosol)
   Genes: cobT [CLO1313_RS04910]

40. Alpha-ribazole 5-phosphate phosphatase, EC 3.1.3.73
   N1-(5-Phospho-alpha-D-ribosyl)-5,6-dimethylbenzimidazole + H2O => Phosphate + N1-(alpha-D-ribosyl)-5,6-dimethylbenzimidazole  (cytosol)
   Genes: CLO1313_RS07660 or CLO1313_RS06455 or cobC [CLO1313_RS03645] or CLO1313_RS00415

41. Adenosylcobalamin 5'-phosphate synthase, EC 2.7.8.26
   Adenosine-GDP-cobinamide + N1-(alpha-D-ribosyl)-5,6-dimethylbenzimidazole => Adenosylcobalamin + GMP  (cytosol)
   Genes: CLO1313_RS03640

42. Nicotinic acid mononucleotide pyrophosphorylase, EC 6.3.4.21
   ATP + H2O + Nicotinate + 5-Phospho-alpha-D-ribose 1-diphosphate => ADP + H+ + Nicotinate D-ribonucleotide + Phosphate + Diphosphate  (cytosol)
   Genes: CLO1313_RS05505

43. 4-Hydroxy-L-threonine synthase, EC 4.2.3, 4.2.3.1
   H2O + O-Phospho-4-hydroxy-L-threonine => 4-Hydroxy-L-threonine + Phosphate  (cytosol)
   Genes: CLO1313_RS04450

44. 4-(cytidine 5'-diphospho)-2-C-methyl-D-erythritol kinase, EC 2.7.1.148
   4-(cytidine 5'-diphospho)-2-C-methyl-D-erythritol + ATP => 2-phospho-4-(cytidine 5'-diphospho)-2-C-methyl-D-erythritol + ADP + H+  (cytosol)
   Genes: CLO1313_RS00180

45. Oxygen Independent coproporphyrinogen-III oxidase, EC 1.3.98.3, 1.3.99.22
   2 S-Adenosyl-L-methionine + Coproporphyrinogen III => 2 CO2 + 2 5'-Deoxyadenosine + 2 L-Methionine + Protoporphyrinogen IX  (cytosol)
   Genes: CLO1313_RS04760 or hemZ [CLO1313_RS04670] or CLO1313_RS00715 or CLO1313_RS00720 or CLO1313_RS00725 or CLO1313_RS00740 or CLO1313_RS00790 or CLO1313_RS03205 or CLO1313_RS03390 or CLO1313_RS03805 or CLO1313_RS04845 or amrS [CLO1313_RS05555] or CLO1313_RS05685 or CLO1313_RS06535 or scfB [CLO1313_RS06655] or CLO1313_RS08610 or CLO1313_RS09175 or CLO1313_RS10105 or CLO1313_RS10520 or CLO1313_RS11845 or hydE [CLO1313_RS12830]

46. Cobinamide adenyltransferase, EC 2.5.1.17
   ATP + Cobinamide => Adenosyl cobinamide + Inorganic triphosphate  (cytosol)
   Genes: CLO1313_RS06355

47. Adenosyl cobinamide kinase, EC 2.7.1.156
   Adenosyl cobinamide + ATP => Adenosyl cobinamide phosphate + ADP + H+  (cytosol)
   Genes: CLO1313_RS03635

48. Adenosyl cobinamide phosphate guanyltransferase, EC 2.7.7.62
   Adenosyl cobinamide phosphate + GTP + H+ <=> Adenosine-GDP-cobinamide + Diphosphate  (cytosol)
   Genes: CLO1313_RS03635

49. 3,4-Dihydroxy-2-butanone-4-phosphate synthase, EC 4.1.99.12
   D-Ribulose 5-phosphate => 3,4-dihydroxy-2-butanone 4-phosphate + Formate + H+  (cytosol)
   Genes: CLO1313_RS10775

50. 1-hydroxy-2-methyl-2-(E)-butenyl 4-diphosphate reductase (ipdp), EC 1.17.1.2
   1-hydroxy-2-methyl-2-(E)-butenyl 4-diphosphate + H+ + NADH => H2O + Isopentenyl diphosphate + NAD+  (cytosol)
   Genes: CLO1313_RS15600

51. Dimethylallyltranstransferase, EC 2.5.1.1
   Dimethylallyl diphosphate + Isopentenyl diphosphate => Geranyl diphosphate + Diphosphate  (cytosol)
   Genes: CLO1313_RS07040

52. Geranyltranstransferase, EC 2.5.1.10
   Geranyl diphosphate + Isopentenyl diphosphate => Farnesyl diphosphate + Diphosphate  (cytosol)
   Genes: CLO1313_RS07040

53. Undecaprenyl diphosphate synthase, EC 2.5.1, 2.5.1.31, 2.5.1.
   Farnesyl diphosphate + 8 Isopentenyl diphosphate => Di trans poly cis Undecaprenyl diphosphate + 8 Diphosphate  (cytosol)
   Genes: CLO1313_RS06175

54. Octaprenyl pyrophosphate synthase, EC 2.5.1.90
   Farnesyl diphosphate + 5 Isopentenyl diphosphate => All-trans-Octaprenyl diphosphate + 5 Diphosphate  (cytosol)
   Genes: CLO1313_RS08450

55. 1,4-dihydroxy-2-naphthoate octaprenyltransferase, EC 2.5.1.74
   1,4-Dihydroxy-2-naphthoate + All-trans-Octaprenyl diphosphate => 2-Demethylmenaquinone + CO2 + Diphosphate  (cytosol)
   Genes: CLO1313_RS03015

56. 1-hydroxy-2-methyl-2-(E)-butenyl 4-diphosphate reductase (dmpp), EC 1.17.1.2
   1-hydroxy-2-methyl-2-(E)-butenyl 4-diphosphate + H+ + NADH => Dimethylallyl diphosphate + H2O + NAD+  (cytosol)
   Genes: CLO1313_RS15600

57. Erythrose 4-phosphate dehydrogenase, EC 1.2.1.72
   D-Erythrose 4-phosphate + H2O + NAD+ => 4-Phospho-D-erythronate + 2 H+ + NADH  (cytosol)

58. Erythronate 4-phosphate (4per) dehydrogenase, EC 1.1.1.290
   4-Phospho-D-erythronate + NAD+ => H+ + NADH + 2-Oxo-3-hydroxy-4-phosphobutanoate  (cytosol)

59. CDP-Diacylglycerol Synthase, EC 4.3.99.3
   CTP + H+ + Phosphatidate (generic) => CDP-diacylglycerol + Diphosphate  (cytosol)

60. Riboflavin synthase, EC 2.5.1.9
   2 6,7-Dimethyl-8-(1-D-ribityl)lumazine + H+ => 4-(1-D-Ribitylamino)-5-aminouracil + Riboflavin  (cytosol)
   Genes: CLO1313_RS10780

61. Riboflavin kinase, EC 2.7.1.26
   ATP + Riboflavin => ADP + Riboflavin-5-phosphate; + H+  (cytosol)
   Genes: CLO1313_RS06245 or CLO1313_RS06260

62. FMN adenylyltransferase, EC 2.7.7.2
   ATP + Riboflavin-5-phosphate; + 2 H+ => FAD + Diphosphate  (cytosol)
   Genes: CLO1313_RS06245

63. GTP cyclohydrolase I, EC 3.5.4.16
   GTP + H2O => 2-Amino-4-hydroxy-6-(erythro-1,2,3-trihydroxypropyl)dihydropteridine triphosphate + Formate + H+  (cytosol)
   Genes: folE [CLO1313_RS14615]

64. Nicotinamide-nucleotide adenylyltransferase, EC 2.7.7.1, 2.7.7.18
   ATP + H+ + NMN => NAD+ + Diphosphate  (cytosol)
   Genes: CLO1313_RS05180

65. Nmn hydrolysis, EC 3.1.3.-, 3.1.3.5
   H2O + NMN => Phosphate + N Ribosylnicotinamide  (cytosol)
   Genes: CLO1313_RS15375

66. Ribosylnicotinamide kinase, EC 2.7.1.22
   ATP + N Ribosylnicotinamide => ADP + H+ + NMN  (cytosol)
   Genes: CLO1313_RS01855

Genes: CLO1313_RS00595, CLO1313_RS00585, CLO1313_RS07110, CLO1313_RS06770, CLO1313_RS05180, CLO1313_RS06245, CLO1313_RS04655, CLO1313_RS10775, CLO1313_RS06685, CLO1313_RS06260, CLO1313_RS10355, CLO1313_RS05255, CLO1313_RS09110, panB, CLO1313_RS07510, CLO1313_RS07040, trpE, CLO1313_RS06820, CLO1313_RS10310, CLO1313_RS05505, CLO1313_RS04435, hemL, CLO1313_RS15375, CLO1313_RS01855, CLO1313_RS06680, CLO1313_RS00580, CLO1313_RS00905, folP, bioD, cobA, bioF, bioA, coaBC, nadC, CLO1313_RS00855, ribD, folB, hemA, cobT, CLO1313_RS15340, CLO1313_RS07660, CLO1313_RS06455, cobC, CLO1313_RS00415, CLO1313_RS09770, CLO1313_RS04450, CLO1313_RS03635, CLO1313_RS03640, CLO1313_RS07965, CLO1313_RS03015, CLO1313_RS00180, dxs, CLO1313_RS06175, CLO1313_RS04760, hemZ, CLO1313_RS00715, CLO1313_RS00720, CLO1313_RS00725, CLO1313_RS00740, CLO1313_RS00790, CLO1313_RS03205, CLO1313_RS03390, CLO1313_RS03805, CLO1313_RS04845, amrS, CLO1313_RS05685, CLO1313_RS06535, scfB, CLO1313_RS08610, CLO1313_RS09175, CLO1313_RS10105, CLO1313_RS10520, CLO1313_RS11845, hydE, CLO1313_RS06355, CLO1313_RS15600, CLO1313_RS08450, CLO1313_RS10780, folE

Subsystem: Cofactor and Prosthetic Group Biosynthesis